A KEGG organism pathway
Organism: Staphylococcus aureus subsp. aureus Mu3 (MRSA/hetero-VISA) (Prokaryotes > Bacteria > Bacilli > Staphylococcus)
Genes are placed on KEGG's reference pathway by orthology. The organism may not use every step.

Reactions:
Glutaryl-CoA => Crotonoyl-CoA. Glutaryl-CoA + Electron-transferring flavoprotein <=> Crotonoyl-CoA + Reduced electron-transferring flavoprotein + CO2 (R02488, EC 1.3.8.6). Catalysed by glutaryl-CoA dehydrogenase: SAHV_0232.
Acetoacetyl-CoA => Acetyl-CoA. 2 Acetyl-CoA <=> CoA + Acetoacetyl-CoA (R00238, EC 2.3.1.9). Catalysed by acetyl-CoA C-acetyltransferase: SAHV_0351, vraB (SAHV_0574).
[Dihydrolipoyllysine-residue succinyltransferase] S-glutaryldihydrolipoyllysine => Glutaryl-CoA. Glutaryl-CoA + Enzyme N6-(dihydrolipoyl)lysine <=> CoA + [Dihydrolipoyllysine-residue succinyltransferase] S-glutaryldihydrolipoyllysine (R02571, EC 2.3.1.61). Catalysed by 2-oxoglutarate dehydrogenase E2 component (dihydrolipoamide succinyltransferase): odhB (SAHV_1400).
Enzyme N6-(dihydrolipoyl)lysine => Enzyme N6-(lipoyl)lysine. Enzyme N6-(dihydrolipoyl)lysine + NAD+ <=> Enzyme N6-(lipoyl)lysine + NADH + H+ (R07618, EC 1.8.1.4). Catalysed by dihydrolipoyl dehydrogenase: SAHV_1506, pdhD (SAHV_1088).
D-Lysine <=> 6-Amino-2-oxohexanoate. D-Lysine + 2-Oxo acid <=> 6-Amino-2-oxohexanoate + D-Amino acid (R02851, EC 2.6.1.21). Catalysed by D-alanine transaminase: SAHV_1736.
4-Trimethylammoniobutanal => 4-Trimethylammoniobutanoate. 4-Trimethylammoniobutanal + NAD+ + H2O <=> 4-Trimethylammoniobutanoate + NADH + H+ (R03283, EC 1.2.1.3). Catalysed by aldehyde dehydrogenase (NAD+): aldA (SAHV_0166), SAHV_2106.

This pathway is Lysine degradation - Staphylococcus aureus subsp. aureus Mu3 (MRSA/hetero-VISA).
KEGG pathway saw00310
Class: Metabolism > Amino acid metabolism
